Valine, leucine and isoleucine biosynthesis in Streptococcus agalactiae serotype Ia (strain GD201008-001)
Subsystem of Path2Models BMID000000142526, a genome-scale metabolic model of Streptococcus agalactiae serotype Ia (strain GD201008-001). It holds 9 reactions and 3 genes.
The model assigns no subsystems; reactions are grouped by the KEGG pathway of their KEGG reaction, so a group may be only a fragment of its pathway. Arrows are two-way because the pipeline did not curate directions.

1. L-Valine:pyruvate aminotransferase (MNXR5342_i), EC 2.6.1.66
   3-methyl-2-oxobutanoate + L-alanine zwitterion <=> L-valine zwitterion + pyruvate  (intracellular)
   Genes: A964_1580 or A964_1125

2. pyruvate:2-oxobutanoate acetaldehydetransferase (decarboxylating) (MNXR385_i), EC 2.2.1.6, 4.1.3.18
   H(+) + 2-oxobutanoate + pyruvate <=> (S)-2-hydroxy-2-ethyl-3-oxobutanoate + CO(2)  (intracellular)
   Genes: A964_1165

3. pyruvate:pyruvate acetaldehydetransferase (decarboxylating) (MNXR392_i), EC 2.2.1.6, 4.1.3.18
   H(+) + 2 pyruvate <=> CO(2) + 2-acetyllactate  (intracellular)
   Genes: A964_1165

4. L-Valine:2-oxoglutarate aminotransferase (MNXR32586_i), EC 2.6.1.42, 2.6.1.6
   3-methyl-2-oxobutanoate + L-glutamate <=> L-valine zwitterion + 2-oxoglutarate  (intracellular)
   Genes: A964_1125 or A964_1580

5. L-Isoleucine:2-oxoglutarate aminotransferase (MNXR31743_i), EC 2.6.1.42, 2.6.1.67
   2-oxoglutarate + L-isoleucine zwitterion <=> (S)-3-methyl-2-oxovalerate + L-glutamate  (intracellular)
   Genes: A964_1125

6. L-Isoleucine:NAD+ oxidoreductase(deaminating) (MNXR14982_i), EC 1.4.1.9
   H2O + L-isoleucine zwitterion + NAD(+) <=> H(+) + NADH(2-) + NH4(+) + (S)-3-methyl-2-oxovalerate  (intracellular)
   Genes: A964_1125

7. L-leucine:NAD+ oxidoreductase (deaminating) (MNXR5732_i), EC 1.4.1.9
   H(+) + NADH(2-) + NH4(+) + 4-methyl-2-oxopentanoate <=> L-leucine zwitterion + H2O + NAD(+)  (intracellular)
   Genes: A964_1125

8. L-Leucine:2-oxoglutarate aminotransferase (MNXR31792_i), EC 2.6.1.42, 2.6.1.6, 2.6.1.67
   4-methyl-2-oxopentanoate + L-glutamate <=> L-leucine zwitterion + 2-oxoglutarate  (intracellular)
   Genes: A964_1125

9. L-Valine:NAD+ oxidoreductase(deaminating) (MNXR14818_i), EC 1.4.1.23, 1.4.1.9
   H(+) + NADH(2-) + NH4(+) + 3-methyl-2-oxobutanoate <=> L-valine zwitterion + H2O + NAD(+)  (intracellular)
   Genes: A964_1125 or A964_1580

Genes: A964_1125, A964_1580, A964_1165